A KEGG organism pathway
Organism: Plantibacter sp. RU18
Projected from a reference pathway through KEGG orthologs, so not all of it need apply to this organism.
Only part of this genome's gene assignments is listed here.

Reactions:
- LL-2,6-Diaminoheptanedioate <=> meso-2,6-Diaminoheptanedioate (R02735, EC 5.1.1.7). Catalysed by diaminopimelate epimerase: dapF (ABMA10_10100).
- 2,3,4,5-Tetrahydrodipicolinate => N-Succinyl-2-L-amino-6-oxoheptanedioate. Succinyl-CoA + 2,3,4,5-Tetrahydrodipicolinate + H2O <=> CoA + N-Succinyl-2-L-amino-6-oxoheptanedioate (R04365, EC 2.3.1.117). Catalysed by 2,3,4,5-tetrahydropyridine-2,6-dicarboxylate N-succinyltransferase: dapD (ABMA10_14410).

Name of this pathway: Lysine biosynthesis - Plantibacter sp. RU18
KEGG pathway plaa00300
Class: Metabolism > Amino acid metabolism
